One subsystem of Published model iMM904, a genome-scale metabolic model of Saccharomyces cerevisiae S288C: 6 reactions and 6 genes.
The model file names no subsystems; reactions are grouped by the subsystem or pathway that their identifiers have in BiGG, VMH, KEGG or MetaCyc, so a group may be only a fragment of its pathway.

1. Ethanolamine kinase, EC 2.7.1.82
   ATP + Ethanolamine → ADP + Ethanolamine phosphate + H  (cytosol)
   Genes: EKI1

2. phosphoethanolamine cytidyltransferase, EC 2.7.7.14
   CTP + Ethanolamine phosphate + H → CDPethanolamine + Diphosphate  (cytosol)
   Genes: ECT1

3. glycerol 3 phosphate dehydrogenase NAD, EC 1.1.1.8, 1.1.1.94
   Dihydroxyacetone phosphate + H + Nicotinamide adenine dinucleotide reduced → Glycerol 3 phosphate + NAD+  (cytosol)
   Genes: GPD1

4. Glycerophosphodiester phosphodiesterase Glycerophosphocholine, EC 3.1.4.2, 3.1.4.46
   sn Glycero 3 phosphocholine + H2O → Choline + Glycerol 3 phosphate + H  (cytosol)
   Genes: GDE1

5. Choline kinase, EC 2.7.1.32
   ATP + Choline → ADP + Choline phosphate + H  (cytosol)
   Genes: CKI1

6. choline phosphate cytididyltransferase, EC 2.7.7.15
   Choline phosphate + CTP + H → CDPcholine + Diphosphate  (cytosol)
   Genes: PCT1

Genes: PCT1, CKI1, EKI1, GPD1, GDE1, ECT1

Subsystem: Glycerophospholipid metabolism